AGORA2 Staphylococcus aureus M0351: Purine catabolism
Organism: Staphylococcus aureus M0351
10 reactions and 9 genes.

1. 5aizc decarboxylase (5AIZCDC), EC 4.1.1.21
   5-amino-1-(5-phospho-D-ribosyl)imidazole-4-carboxylate + H+ → 5-amino-1-(5-phospho-D-ribosyl)imidazole + CO2  (cytosol)
   Genes: (UGW_RS09160 and UGW_RS09155) or UGW_RS09160 or UGW_RS09155
   MetaNetX MNXR81638

2. adenosine hydrolase (ADNUC), EC 3.2.2.8
   Adenosine + H2O → Adenine + D-ribose  (cytosol)
   Genes: UGW_RS05175
   MetaNetX MNXR68287

3. Purine-Nucleoside Phosphorylase (Deoxyadenosine) (PUNP2), EC 2.4.2.1
   2-deoxyadenosine + phosphate ⇌ 2-Deoxy-D-ribose 1-phosphate + Adenine  (cytosol)
   Genes: UGW_RS04650 or UGW_RS14625
   Rhea 27745; KEGG R02557; MetaNetX MNXR103344

4. Purine-Nucleoside Phosphorylase (Deoxyguanosine) (PUNP4), EC 2.4.2.1, 2.4.2.4
   Deoxyguanosine + phosphate ⇌ 2-Deoxy-D-ribose 1-phosphate + Guanine  (cytosol)
   Genes: UGW_RS14625 or UGW_RS04650
   Rhea 27741; KEGG R01969; MetaNetX MNXR103346

5. Purine-Nucleoside Phosphorylase (Deoxyinosine) (PUNP6), EC 2.4.2.1, 2.4.2.4
   Deoxyinosine + phosphate ⇌ 2-Deoxy-D-ribose 1-phosphate + Hypoxanthine  (cytosol)
   Genes: UGW_RS04650 or UGW_RS14625
   Rhea 27753; KEGG R02748; MetaNetX MNXR103348

6. Purine-Nucleoside Phosphorylase (Inosine) (PUNP5), EC 2.4.2.1, 2.4.2.15
   Inosine + phosphate ⇌ Hypoxanthine + alpha-D-Ribose 1-phosphate  (cytosol)
   Genes: UGW_RS04650 or UGW_RS14625
   Rhea 27649; KEGG R01863; MetaNetX MNXR103347

7. Purine-Nucleoside Phosphorylase (Guanosine) (PUNP3), EC 2.4.2.1, 2.4.2.15
   Guanosine + phosphate ⇌ Guanine + alpha-D-Ribose 1-phosphate  (cytosol)
   Genes: UGW_RS14625 or UGW_RS04650
   Rhea 13236; KEGG R02147; MetaNetX MNXR103345

8. 5-Nucleotidase (IMP) (NTD11), EC 3.1.3.5, 3.1.3.99
   H2O + IMP → Inosine + phosphate  (cytosol)
   Genes: UGW_RS17560
   Rhea 27721; KEGG R01126; MetaNetX MNXR102030

9. xanthine phosphoribosyltransferase (XPPT), EC 2.4.2.22, 2.4.2.8
   5-Phospho-alpha-D-ribose 1-diphosphate + Xanthine → Diphosphate + Xanthosine 5-phosphate  (cytosol)
   Genes: 1158524.3.367.peg
   KEGG R02142; MetaNetX MNXR105243

10. Xanthine phosphoribosyltransferase, reversible (XPPTr), EC 2.4.2.22, 2.4.2.8
   Diphosphate + Xanthosine 5-phosphate ⇌ 5-Phospho-alpha-D-ribose 1-diphosphate + Xanthine  (cytosol)
   Genes: UGW_RS06365 or UGW_RS05870
   MetaNetX MNXR70076